Exchange and demand reactions in Pseudomonas aeruginosa
Subsystem of Pseudomonas_aeruginosa_BLD18_SEED_model (liaochen1988/Source_code_for_Pseudomonas_Metabolomics_Paper), a genome-scale metabolic model of Pseudomonas aeruginosa. It holds 93 reactions.

Boundary reactions, extracellular_0, both ways: H+; Fumarate; Urea; Succinate; L-methionine R-oxide; Pb; Glycine; PPi; Salicin; L-Proline; Na+; Cd2+; Cbl; L-Lysine; Cadaverine; GLUM; D-Fructose; H2O; L-Glutamate; Ubiquinone-8; Ubiquinol-8; Cu2+; Glycerol-3-phosphate; D-Mannitol; (R)-3-Hydroxybutanoate; NH3; L-Arginine; Ornithine; hexanesulfonate; Malonate; Maltose; Nicotinamide ribonucleotide; Glycerol; GABA; L-Methionine; Zn2+; Palmitate; L-Histidine; Sucrose; ethanesulfonate; Dulcose; Taurine; D-Serine; Spermidine; L-Serine; D-Methionine; N-Acetyl-D-glucosamine; L-Alanine; Ursin; Putrescine; XAN; Allantoin; Sorbitol; D-Alanine; Cytosine; Mg; K+; D-Mannose; Thiamin; L-Lactate; Isethionate; butanesulfonate; Phosphate; L-Tryptophan; Sulfate; fe3; Myristic acid; Mn2+; Co2+; L-Methionine S-oxide; Hg2+; Aminoethanol; L-Cysteate; D-Glucose; MOPS; TRHL; HYXN; Sulfoacetate; H2S2O3; L-Tyrosine; O2; Choline; methanesulfonate; Uracil; ocdca; L-Phenylalanine; L-Malate; CO2; Ca2+; Cl-; 4-Hydroxy-benzylalcohol.

Boundary reactions, cytosol_0, both ways: glycogen(n-1); Biomass.